Model Exported from COBRA Toolbox (beggi9/ElAA4): Membrane Lipid Metabolism
Organism: an organism or community that the file does not name
5 reactions and 9 genes.

- ATP + Acetyl-CoA + Bicarbonate -> H+ + ADP + Phosphate + Malonyl CoA in the cytoplasm. Acetyl-CoA carboxylase (EC 6.4.1.2), encoded by COBRAProtein85 [BUE86_RS16835] and COBRAProtein86 [BUE86_RS16840] and COBRAProtein84 [BUE86_RS10345] and COBRAProtein87 [BUE86_RS21160].
- Acyl carrier protein + Malonyl CoA <-> CoA + Malonyl-[acyl-carrier protein] in the cytoplasm. Malonyl-CoA-ACP transacylase (EC 2.3.1.85, 2.3.1.86, 2.3.1.0, 2.3.1.39, 2.3.1.-), encoded by COBRAProtein69 [BUE86_RS05670] and COBRAProtein867 [BUE86_RS05680].
- H+ + Malonyl-[acyl-carrier protein] + Acetyl-ACP -> Acyl carrier protein + CO2 + Acetoacetyl-ACP in the cytoplasm. Beta-ketoacyl-ACP synthase (EC 2.3.1.180, 2.3.1.85, 2.3.1.86, 2.3.1.179, 2.3.1.-, 2.3.1.41), encoded by COBRAProtein38 [BUE86_RS21125] or COBRAProtein37 [BUE86_RS05665].
- Acyl carrier protein + Acetyl-CoA <-> CoA + Acetyl-ACP in the cytoplasm. Acetyl-CoA ACP transacylase (EC 2.3.1.180, 2.3.1.85, 2.3.1.86, 2.3.1.179, 2.3.1.-, 2.3.1.38, 2.3.1.41), encoded by COBRAProtein110 [BUE86_RS05685] and COBRAProtein69 [BUE86_RS05670].
- H+ + Malonyl-[acyl-carrier protein] + Acetyl-CoA -> CoA + CO2 + Acetoacetyl-ACP in the cytoplasm. Beta-ketoacyl-ACP synthase (2) (EC 2.3.1.180), encoded by COBRAProtein110 [BUE86_RS05685].